Alanine and aspartate metabolism in Streptococcus agalactiae GB00003
Subsystem of AGORA2 Streptococcus agalactiae GB00003, a genome-scale metabolic model of Streptococcus agalactiae GB00003, version 2.01. It holds 8 reactions and 8 genes.

reaction | equation | compartment | EC | gene rule | PMID
ALAR: Alanine Racemase | L-alanine <-> D-alanine | cytosol | 5.1.1.1 | 1154892.3.1429.peg | -
ALAALA: D-alanine--D-alanine ligase (EC 6.3.2.4) | 2 D-alanine + ATP -> ADP + D-Alanyl-D-alanine + H+ + phosphate | cytosol | 6.3.2.4 | - | -
NACASPAH: N-Acetyl-L-Aspartate Amidohydrolase | N-acetyl-L-aspartate(2-) + H2O -> Acetate + L-aspartate | cytosol | 3.5.1.15 | SAG0301_RS114890 | -
ARGSSr: argininosuccinate synthase, reversible | L-aspartate + ATP + L-citrulline <-> AMP + N(omega)-(L-Arginino)succinate + H+ + Diphosphate | cytosol | 6.3.4.5 | 1154892.3.469_23.peg | -
ARGSL: Argininosuccinate Lyase | N(omega)-(L-Arginino)succinate <-> L-arginine + Fumarate | cytosol | 4.3.2.1 | 1154892.3.426_25.peg or 1154892.3.470_26.peg | -
ASNS2: asparagine synthetase | L-aspartate + ATP + Ammonium -> AMP + L-asparagine + H+ + Diphosphate | cytosol | 6.3.1.1 | 1154892.3.2128.peg | -
r0127: L-Asparagine Amidohydrolase / Cyanoamino Acid Metabolism / Nitrogen Metabolism Ec:3.5.1.1 Ec:3.5.1.38 | L-asparagine + H2O -> L-aspartate + Ammonium | cytosol | 3.5.1.38 | 1154892.3.1434_15.peg | -
ASPTA: Aspartate Transaminase | 2-Oxoglutarate + L-aspartate <-> L-glutamate + Oxaloacetate | cytosol | 2.6.1.1 | 1154892.3.2054.peg | -

Genes: 1154892.3.1429.peg, 1154892.3.426_25.peg, 1154892.3.470_26.peg, 1154892.3.469_23.peg, 1154892.3.2128.peg, 1154892.3.2054.peg, SAG0301_RS114890, 1154892.3.1434_15.peg